One subsystem of PlantCoreMetabolism v1.3.0 (cropsinsilico/tissue-specific-FBA-models), a genome-scale metabolic model of an organism or community that the file does not name: 3 reactions and 11 genes.

1. ORNCARBAMTRANSFER-RXN:Ornithine carbamoyltransferase, EC 2.1.3.3
   CARBAMOYL-P + L-ORNITHINE <=> H+ + Pi + L-CITRULLINE  (plastid)
   Genes: Glyma.08G206400 or Glyma.04G030500 or Glyma.06G030600

2. ARGSUCCINSYN-RXN:argininosuccinate synthetase, EC 6.3.4.5
   0.9 ATP + L-ASPARTATE + 0.1 aATP + L-CITRULLINE => AMP + 1.55 H+ + 0.55 PPi + 0.45 bPPI + L-ARGININO-SUCCINATE  (plastid)
   Genes: Glyma.05G046900 or Glyma.06G171600 or Glyma.17G128600 or Glyma.05G046700 or Glyma.05G236000 or Glyma.08G043400

3. ARGSUCCINLYA-RXN:Argininosuccinate lyase, EC 4.3.2.1
   L-ARGININO-SUCCINATE => 0.07 H+ + Fumarate + 0.93 L-Arginine + 0.07 ARG  (plastid)
   Genes: Glyma.04G094600 or Glyma.06G096700

Subsystem: argininebiosynthesisI